One subsystem of BiGGr 562_45845, a genome-scale metabolic model of Escherichia coli (genome 562.45845): 18 reactions and 32 genes.
The model file names no subsystems; reactions are grouped by the subsystem or pathway that their identifiers have in BiGG, VMH, KEGG or MetaCyc, so a group may be only a fragment of its pathway.

1. Glucose-1-phosphatase, EC 3.1.3.10
   D-glucopyranose 1-phosphate(2-) + H2O => D-glucopyranose + phosphate  (cytosol)
   Genes: FPIMDBNL_01560 or FPIMDBNL_04726 or FPIMDBNL_00006

2. hexokinase (D-glucose:ATP), EC 2.7.1.1, 2.7.1.2
   ATP(4-) + D-glucopyranose => ADP(3-) + D-glucopyranose 6-phosphate(2-) + hydron  (cytosol)
   Genes: FPIMDBNL_01407
   Rhea 17825

3. pyruvate kinase, EC 2.7.1.40
   ADP(3-) + hydron + phosphonatoenolpyruvate => ATP(4-) + pyruvate  (cytosol)
   Genes: FPIMDBNL_02882 or FPIMDBNL_02703
   Rhea 18157

4. glucose-1-phosphate adenylyltransferase, EC 2.7.7.27
   ATP(4-) + D-glucopyranose 1-phosphate(2-) + hydron => ADP alpha-D-glucoside(2-) + diphosphate(3-)  (cytosol)
   Genes: FPIMDBNL_00316

5. phosphoenolpyruvate synthase, EC 2.7.9.2
   ATP(4-) + H2O + pyruvate => adenosine 5'-monophosphate(2-) + 2 hydron + phosphonatoenolpyruvate + phosphate  (cytosol)
   Genes: FPIMDBNL_02729
   Rhea 11364

6. glyceraldehyde-3-phosphate dehydrogenase, EC 1.2.1.12, 1.2.1.59
   glyceraldehyde 3-phosphate(2-) + NAD(1-) + phosphate <=> 3-phosphonato-D-glyceroyl phosphate(4-) + hydron + NADH(2-)  (cytosol)
   Genes: FPIMDBNL_02804 or FPIMDBNL_02512

7. phosphoglycerate kinase, EC 2.7.2.3
   3-phosphonato-D-glycerate(3-) + ATP(4-) <=> 3-phosphonato-D-glyceroyl phosphate(4-) + ADP(3-)  (cytosol)
   Genes: FPIMDBNL_00879
   Rhea 14801

8. enolase, EC 4.2.1.11
   2-phosphonato-D-glycerate(3-) <=> H2O + phosphonatoenolpyruvate  (cytosol)
   Genes: FPIMDBNL_00998
   Rhea 10164

9. phosphofructokinase, EC 2.7.1.11
   ATP(4-) + beta-D-fructofuranose 6-phosphate(2-) => ADP(3-) + beta-D-fructofuranose 1,6-bisphosphate(4-) + hydron  (cytosol)
   Genes: FPIMDBNL_04687 or FPIMDBNL_02749
   Rhea 16109

10. fructose-bisphosphatase, EC 3.1.3.11
   beta-D-fructofuranose 1,6-bisphosphate(4-) + H2O => beta-D-fructofuranose 6-phosphate(2-) + phosphate  (cytosol)
   Genes: FPIMDBNL_04278 or FPIMDBNL_04678 or FPIMDBNL_00875 or FPIMDBNL_00006
   Rhea 11064

11. glucose-6-phosphate isomerase, EC 5.3.1.9
   D-glucopyranose 6-phosphate(2-) <=> beta-D-fructofuranose 6-phosphate(2-)  (cytosol)
   Genes: FPIMDBNL_04564

12. fructose 6-phosphate aldolase, EC 4.1.2
   beta-D-fructofuranose 6-phosphate(2-) <=> dihydroxyacetone + glyceraldehyde 3-phosphate(2-)  (cytosol)
   Genes: FPIMDBNL_03256 or FPIMDBNL_04651

13. fructose-bisphosphate aldolase, EC 4.1.2.13
   beta-D-fructofuranose 1,6-bisphosphate(4-) <=> glycerone phosphate(2-) + glyceraldehyde 3-phosphate(2-)  (cytosol)
   Genes: FPIMDBNL_00880 or FPIMDBNL_01754

14. triose-phosphate isomerase, EC 5.3.1.1
   glycerone phosphate(2-) <=> glyceraldehyde 3-phosphate(2-)  (cytosol)
   Genes: FPIMDBNL_04684

15. pyruvate dehydrogenase, EC 1.2.1, 1.2.1.51, 1.2.4.1
   coenzyme A(4-) + NAD(1-) + pyruvate => acetyl-CoA(4-) + CO2 + NADH(2-)  (cytosol)
   Genes: FPIMDBNL_03952 and FPIMDBNL_03951 and FPIMDBNL_03953
   Rhea 28042

16. glucose-6-phosphate phosphatase, EC 3.1.3.58, 3.1.3.9
   D-glucopyranose 6-phosphate(2-) + H2O => D-glucopyranose + phosphate  (cytosol)
   Genes: FPIMDBNL_03259 or FPIMDBNL_04790 or FPIMDBNL_01560
   Rhea 16689

17. Glucose-1-phosphatase, EC 3.1.3.10
   D-glucopyranose 1-phosphate(2-) + H2O => D-glucopyranose + phosphate  (periplasm)
   Genes: FPIMDBNL_01901 or FPIMDBNL_03695

18. phosphoglycerate mutase, EC 5.4.2.1, 5.4.2.11, 5.4.2.12
   2-phosphonato-D-glycerate(3-) <=> 3-phosphonato-D-glycerate(3-)  (cytosol)
   Genes: FPIMDBNL_03333 or FPIMDBNL_00112
   Rhea 15901

Subsystem: Glycolysis / Gluconeogenesis